449673.7 (emmamglass/ProbioticsAndWomensHealth): Terpenoid backbone biosynthesis
Organism: Bacteroides stercoris ATCC 43183
12 reactions and 11 genes.
The model file names no subsystems; reactions are grouped by the subsystem or pathway that their identifiers have in BiGG, VMH, KEGG or MetaCyc, so a group may be only a fragment of its pathway.
Gene identifiers with a prefix, such as bhl:Bache_3220, appear to be sequence matches in KEGG and can belong to other species.

1. 1-Deoxy-D-xylulose-5-phosphate isomeroreductase, EC 1.1.1.267
   2-C-methyl-D-erythritol4-phosphate + NADP <=> NADPH + H+ + 1-deoxy-D-xylulose5-phosphate  (cytosol)
   Genes: bhl:Bache_3220

2. 2-C-methyl-D-erythritol 2,4-cyclodiphosphate synthase, EC 4.6.1.12
   2-C-methyl-D-erythritol2-4-cyclodiphosphate + CMP => 2-phospho-4--cytidine5-diphospho-2-C-methyl-D-erythritol  (cytosol)
   Genes: bun:Bun01g_01540

3. Cdp-Me Kinase, EC 2.7.1.148
   4--cytidine5-diphospho-2-C-methyl-D-erythritol + ATP <=> ADP + H+ + 2-phospho-4--cytidine5-diphospho-2-C-methyl-D-erythritol  (cytosol)
   Genes: bun:Bun01g_28460

4. (E)-4-hydroxy-3-methylbut-2-en-1-yl-diphosphate:oxidized ferredoxin, EC 1.17.7.1
   2 H+ + 2-C-methyl-D-erythritol2-4-cyclodiphosphate + 2 Reducedferredoxin <=> H2O + 1-Hydroxy-2-methyl-2-butenyl 4-diphosphate + 2 Oxidizedferredoxin  (cytosol)
   Genes: bhl:Bache_0945

5. (E)-4-hydroxy-3-methylbut-2-en-1-yl diphosphate reductase, EC 1.17.1.2
   1-Hydroxy-2-methyl-2-butenyl 4-diphosphate + NADH + H+ => DMAPP + H2O + NAD  (cytosol)
   Genes: piv:NCTC13079_00754 or sth:STH1670 or bcel:BcellWH2_01538

6. Isopentenylpyrophosphate Isomerase, EC 5.3.3.2
   Isopentenyldiphosphate <=> DMAPP  (cytosol)
   Genes: dbr:Deba_2887

7. (2E,6E)-farnesyl diphosphate synthetase, EC 2.5.1.1
   Isopentenyldiphosphate + DMAPP => PPi + H+ + Geranyldiphosphate  (cytosol)
   Genes: bun:Bun01g_37620

8. (2E,6E)-farnesyl diphosphate synthase, EC 2.5.1.10
   Geranyldiphosphate + Isopentenyldiphosphate => PPi + H+ + Farnesyldiphosphate  (cytosol)
   Genes: bun:Bun01g_37620

9. (2E,6E)-Farnesyl-Diphosphate:Isopentenyl-Diphosphate Farnesyltranstransferase (Adding 5 Isopentenyl Units), EC 2.5.1.90
   Farnesyldiphosphate + 5 Isopentenyldiphosphate => 5 PPi + 5 H+ + Farnesylfarnesylgeraniol  (cytosol)
   Genes: bun:Bun01g_08740

10. Trans,Trans-Farnesyl-Diphosphate:Isopentenyl-Diphosphate Farnesyltranstransferase, EC 2.5.1.29
   Isopentenyldiphosphate + Farnesyldiphosphate => Geranylgeranyl diphosphate + PPi + H+  (cytosol)
   Genes: bun:Bun01g_37620

11. (E)-4-hydroxy-3-methylbut-2-en-1-yl diphosphate reductase, EC 1.17.1.2
   NADPH + H+ + 1-Hydroxy-2-methyl-2-butenyl 4-diphosphate => Isopentenyldiphosphate + H2O + NADP  (cytosol)
   Genes: piv:NCTC13079_00754 or sth:STH1670 or bcel:BcellWH2_01538

12. Di-Trans,Poly-Cis-Decaprenyl-Diphosphate:Isopentenyl-Diphosphate, EC 2.5.1.31
   trans,trans,cis-Geranylgeranyl diphosphate + 7 Isopentenyldiphosphate => 7 PPi + 7 H+ + Bactoprenyl diphosphate  (cytosol)
   Genes: bun:Bun01g_03150

Genes: bhl:Bache_3220, piv:NCTC13079_00754, sth:STH1670, bcel:BcellWH2_01538, bun:Bun01g_01540, dbr:Deba_2887, bhl:Bache_0945, bun:Bun01g_08740, bun:Bun01g_37620, bun:Bun01g_03150, bun:Bun01g_28460